I46 (AGStecher/OMM12-Resource): L-methionine degradation III
Organism: [Clostridium] innocuum
18 reactions and 8 genes.

1. pyruvate:thiamin diphosphate acetaldehydetransferase (decarboxylating), EC 2.2.1.6, 4.1.3.18
   H+ + Pyruvate + TPP => CO2 + 2-Hydroxyethyl-ThPP  (cytosol)
   Genes: QQR24661_1 or QQR26763_1

2. Ethanol:NAD+ oxidoreductase, EC 1.1.1.1
   NAD + Ethanol <=> H+ + NADH + Acetaldehyde  (cytosol)
   Genes: QQR24470_1

3. Glycerol:NAD+ oxidoreductase, EC 1.1.1.1
   NAD + Glycerol <=> H+ + NADH + D-Glyceraldehyde  (cytosol)
   Genes: QQR24470_1 or QQR25932_1 or QQR27501_1 or QQR27619_1 or QQR27739_1 or QQR27803_1

4. Retinol:NAD+ oxidoreductase, EC 1.1.1.1
   NAD + Retinol <=> H+ + NADH + Retinal  (cytosol)
   Genes: QQR24470_1

5. Propane-1,3-diol:NAD+ 1-oxidoreductase, EC 1.1.1.1
   H+ + NADH + Propanal <=> NAD + Optal  (cytosol)
   Genes: QQR24470_1

6. Phenylethylalcohol:NAD+ oxidoreductase, EC 1.1.1.1
   NAD + 2-phenylethanol <=> H+ + NADH + alpha-Tolualdehyde  (cytosol)
   Genes: QQR24470_1

7. 4-Hydroxyphenylethanol:NAD+ oxidoreductase, EC 1.1.1.1
   NAD + Tyrosol <=> H+ + NADH + 4-Hydroxyphenylacetaldehyde  (cytosol)
   Genes: QQR24470_1

8. rxn03282, EC 1.1.1.1
   NAD + 5beta-Cholestane-3alpha,7alpha,26-triol <=> H+ + NADH + 3alpha,7alpha-Dihydroxy-5beta-cholestan-26-al  (cytosol)
   Genes: QQR24470_1

9. 3,4-Dihydroxyphenylethyleneglycol:NAD+ oxidoreductase, EC 1.1.1.1
   NAD + 3,4-Dihydroxyphenylethyleneglycol <=> H+ + NADH + 3,4-Dihydroxymandelaldehyde  (cytosol)
   Genes: QQR24470_1

10. 3-Methylbutanol:NAD(P) oxidoreductase, EC 1.1.1.1
   NAD + Isoamyl alcohol <=> H+ + NADH + 3-Methylbutanal  (cytosol)
   Genes: QQR24470_1

11. 1-hydroxymethylnaphthalene:NAD+ oxidoreductase, EC 1.1.1.1
   NAD + 1-Naphthalenemethanol <=> H+ + NADH + 1-Naphthaldehyde  (cytosol)
   Genes: QQR24470_1

12. (2-naphthyl)methanol:NAD+ oxidoreductase, EC 1.1.1.1
   NAD + (2-Naphthyl)methanol <=> H+ + NADH + 2-Naphthaldehyde  (cytosol)
   Genes: QQR24470_1

13. Trichloroethanol:NAD+ oxidoreductase, EC 1.1.1.1
   H+ + NADH + Chloral hydrate => H2O + NAD + Trichloroethanol  (cytosol)
   Genes: QQR24470_1

14. alcophosphamide:NAD+ oxidoreductase, EC 1.1.1.1
   H+ + NADH + Aldophosphamide <=> NAD + Alcophosphamide  (cytosol)
   Genes: QQR24470_1

15. 2-phenyl-1,3-propanediol monocarbamate:NAD+ oxidoreductase, EC 1.1.1.1
   NAD + 2-Phenyl-1,3-propanediol monocarbamate <=> H+ + NADH + 3-Carbamoyl-2-phenylpropionaldehyde  (cytosol)
   Genes: QQR24470_1

16. 4-hydroxy-5-phenyltetrahydro-1,3-oxazin-2-one:NAD+ oxidoreductase, EC 1.1.1.1
   NAD + 4-Hydroxy-5-phenyltetrahydro-1,3-oxazin-2-one <=> H+ + NADH + 5-Phenyl-1,3-oxazinane-2,4-dione  (cytosol)
   Genes: QQR24470_1

17. trans-3-Chloro-2-propene-1-ol:NAD+ oxidoreductase, EC 1.1.1.1
   NAD + trans-3-Chloro-2-propene-1-ol <=> H+ + NADH + 3-Chloroallyl aldehyde  (cytosol)
   Genes: QQR24470_1

18. cis-3-Chloro-2-propene-1-ol:NAD+ oxidoreductase, EC 1.1.1.1
   NAD + cis-3-Chloro-2-propene-1-ol <=> H+ + NADH + cis-3-Chloroallyl aldehyde  (cytosol)
   Genes: QQR24470_1

Genes: QQR24661_1, QQR26763_1, QQR24470_1, QQR25932_1, QQR27501_1, QQR27619_1, QQR27739_1, QQR27803_1